One subsystem of R_gnavus (DriesClose/Validation-PaRMMoSaHN), a genome-scale metabolic model of an organism or community that the file does not name: 37 reactions and 29 genes.

1. ATP phosphohydrolase (protein-secreting), EC 7.1.2.2, 3.6.3.14
   H2O + ATP -> Phosphate + H+ + ADP  (cytosol)
   Genes: ((BPNJPA_13675 or BPNJPA_14265 or BPNJPA_14785) and BPNJPA_14775) or BPNJPA_01335 or BPNJPA_03120 or BPNJPA_03180 or BPNJPA_03185 or BPNJPA_04780 or BPNJPA_08015 or BPNJPA_08020 or BPNJPA_08890 or BPNJPA_08895 or BPNJPA_09160 or BPNJPA_10130 or BPNJPA_11895 or BPNJPA_11900 or BPNJPA_12110 or BPNJPA_13490 or BPNJPA_13495 or BPNJPA_14625 or BPNJPA_14630 or BPNJPA_15245

2. ATP:2'-deoxy-5-hydroxymethylcytidine-5'-diphosphate phosphotransferase, EC 2.7.4.6
   ATP + 2'-Deoxy-5-hydroxymethylcytidine-5'-diphosphate <-> ADP + 2'-Deoxy-5-hydroxymethylcytidine-5'-triphosphate  (cytosol)
   Genes: BPNJPA_00845

3. ATP:UDP phosphotransferase, EC 2.7.4.6
   ATP + UDP <-> ADP + UTP  (cytosol)
   Genes: BPNJPA_00845

4. UTP phosphohydrolase, EC 3.6.1.15
   H2O + UTP -> Phosphate + H+ + UDP  (cytosol)

5. ATP:GDP phosphotransferase, EC 2.7.4.6
   ATP + GDP <-> ADP + GTP  (cytosol)
   Genes: BPNJPA_00845

6. GTP phosphohydrolase (vesicle-releasing), EC 3.6.1.15
   H2O + GTP -> Phosphate + H+ + GDP  (cytosol)

7. Thiamin diphosphate phosphohydrolase, EC 3.6.1.15
   H2O + TPP -> Phosphate + 2 H+ + Thiamine phosphate  (cytosol)

8. dCMP aminohydrolase, EC 3.5.4.12
   H2O + H+ + dCMP -> NH3 + dUMP  (cytosol)
   Genes: BPNJPA_03540

9. ATP:dUMP phosphotransferase, EC 2.7.4.12, 2.7.4.13, 2.7.4.9
   H+ + ATP + dUMP <-> ADP + dUDP  (cytosol)

10. ATP:dUDP phosphotransferase, EC 2.7.4.6
   ATP + dUDP <-> ADP + dUTP  (cytosol)
   Genes: BPNJPA_00845

11. dUTP nucleotidohydrolase, EC 3.6.1.15
   H2O + dUTP -> Phosphate + H+ + dUDP  (cytosol)

12. 5,10-Methylenetetrahydrofolate:dUMP C-methyltransferase, EC 2.1.1.45
   5-10-Methylenetetrahydrofolate + dUMP -> Dihydrofolate + dTMP  (cytosol)
   Genes: BPNJPA_04730

13. ATP:dTMP phosphotransferase, EC 2.7.4.13, 2.7.4.12
   H+ + ATP + dTMP <-> ADP + dTDP  (cytosol)
   Genes: BPNJPA_08430

14. ATP:dTDP phosphotransferase, EC 2.7.4.6
   ATP + dTDP <-> ADP + TTP  (cytosol)
   Genes: BPNJPA_00845

15. NUCLEOSIDE-TRIPHOSPHATASE-RXN, EC 3.6.1.15
   H2O + TTP -> Phosphate + H+ + dTDP  (cytosol)

16. TMDSf, EC 2.1.1.45
   5-10-Methylenetetrahydrofolate + dUMP + FMNH2 <-> H+ + FMN + Tetrahydrofolate + dTMP  (cytosol)
   Genes: BPNJPA_04730

17. nucleoside-triphosphatase (XTP), EC 3.6.1.15
   H2O + XTP -> Phosphate + H+ + XDP  (cytosol)

18. dCMP deaminase (CMP), EC 3.5.4.12
   H2O + H+ + CMP -> NH3 + UMP  (cytosol)
   Genes: BPNJPA_03540

19. ATP:nucleoside-diphosphate phosphotransferase, EC 2.7.4.6
   ATP + NDP <-> ADP + NTP  (cytosol)
   Genes: BPNJPA_00845

20. NTP phosphohydrolase, EC 3.6.1.15
   H2O + NTP -> Phosphate + H+ + NDP  (cytosol)

21. CTP phosphohydrolase, EC 3.6.1.15
   H2O + CTP -> Phosphate + H+ + CDP  (cytosol)

22. ATP:CDP phosphotransferase, EC 2.7.4.6
   ATP + CDP <-> ADP + CTP  (cytosol)
   Genes: BPNJPA_00845

23. 2'-Deoxycytidine diphosphate:oxidized-thioredoxin 2'-oxidoreductase, EC 1.17.4.1
   CDP + trdrd -> H2O + dCDP + trdox  (cytosol)
   Genes: BPNJPA_00670 and BPNJPA_00675

24. ATP:dCDP phosphotransferase, EC 2.7.4.6
   ATP + dCDP <-> ADP + dCTP  (cytosol)
   Genes: BPNJPA_00845

25. nucleoside triphosphate phosphohydrolase, EC 3.6.1.15
   H2O + dCTP -> Phosphate + H+ + dCDP  (cytosol)

26. 2'-Deoxyribonucleoside diphosphate:oxidized-thioredoxin 2'-oxidoreductase, EC 1.17.4.1
   H2O + trdox + 2'-Deoxyribonucleoside diphosphate <-> trdrd + Ribonucleoside diphosphate  (cytosol)
   Genes: BPNJPA_00670 and BPNJPA_00675

27. 2'-Deoxyadenosine 5'-diphosphate:oxidized-thioredoxin 2'-oxidoreductase, EC 1.17.4.1
   ADP + trdrd -> H2O + dADP + trdox  (cytosol)
   Genes: BPNJPA_00670 and BPNJPA_00675

28. ATP:dADP phosphotransferase, EC 2.7.4.6
   ATP + dADP <-> ADP + dATP  (cytosol)
   Genes: BPNJPA_00845

29. nucleoside triphosphate phosphohydrolase, EC 3.6.1.15
   H2O + dATP -> Phosphate + H+ + dADP  (cytosol)

30. 2'-Deoxyguanosine 5'-diphosphate:oxidized-thioredoxin 2'-oxidoreductase, EC 1.17.4.1
   GDP + trdrd -> H2O + dGDP + trdox  (cytosol)
   Genes: BPNJPA_00670 and BPNJPA_00675

31. ATP:dGDP phosphotransferase, EC 2.7.4.6
   ATP + dGDP <-> ADP + dGTP  (cytosol)
   Genes: BPNJPA_00845

32. nucleoside triphosphate phosphohydrolase, EC 3.6.1.15
   H2O + dGTP -> Phosphate + H+ + dGDP  (cytosol)

33. 2'-Deoxyuridine 5'-diphosphate:oxidized-thioredoxin 2'-oxidoreductase, EC 1.17.4.1
   UDP + trdrd -> H2O + dUDP + trdox  (cytosol)
   Genes: BPNJPA_00670 and BPNJPA_00675

34. ITP phosphohydrolase, EC 3.6.1.15
   H2O + ITP -> Phosphate + H+ + IDP  (cytosol)

35. ATP:IDP phosphotransferase, EC 2.7.4.6
   ATP + IDP <-> ADP + ITP  (cytosol)
   Genes: BPNJPA_00845

36. ATP:dIDP phosphotransferase, EC 2.7.4.6
   ATP + dIDP <-> ADP + dITP  (cytosol)
   Genes: BPNJPA_00845

37. nucleoside-triphosphatase (dITP), EC 3.6.1.15
   H2O + dITP -> Phosphate + H+ + dIDP  (cytosol)

Genes: BPNJPA_13675, BPNJPA_14265, BPNJPA_14785, BPNJPA_14775, BPNJPA_01335, BPNJPA_03120, BPNJPA_03180, BPNJPA_03185, BPNJPA_04780, BPNJPA_08015, BPNJPA_08020, BPNJPA_08890, BPNJPA_08895, BPNJPA_09160, BPNJPA_10130, BPNJPA_11895, BPNJPA_11900, BPNJPA_12110, BPNJPA_13490, BPNJPA_13495, BPNJPA_14625, BPNJPA_14630, BPNJPA_15245, BPNJPA_00845, BPNJPA_03540, BPNJPA_08430, BPNJPA_04730, BPNJPA_00670, BPNJPA_00675

Subsystem: pyrimidine deoxyribonucleotides biosynthesis from CTP